Lactobacillus crispatus strain UMNLC22 (Tjmoutinho/Lactobacillus): Reactions with no subsystem (part 1 of 2)
Organism: Lactobacillus crispatus
251 reactions and 180 genes.

reaction | equation | compartment | EC | gene rule | PMID
N-Acyl-L-aspartate amidohydrolase | H2O + N-Acyl-L-aspartate <=> L-Aspartate + Carboxylic acid | cytosol | 3.5.1.15 | 47770__SBML_DOTVSBML_DOT__peg_._759 | -
aminopeptidase | H2O + gly-asp-L <=> Glycine + L-Aspartate | cytosol | 3.4.13.18 | 47770__SBML_DOTVSBML_DOT__peg_._1 or 47770__SBML_DOTVSBML_DOT__peg_._554 | -
Gly-Phe aminopeptidase | H2O + Gly-Phe <=> Glycine + L-Phenylalanine | cytosol | 3.4.11.2 | 47770__SBML_DOTVSBML_DOT__peg_._1 or 47770__SBML_DOTVSBML_DOT__peg_._554 | -
aminopeptidase | H2O + L-alanylglycine <=> Glycine + L-Alanine | cytosol | 3.4.13.18 | 47770__SBML_DOTVSBML_DOT__peg_._1 or 47770__SBML_DOTVSBML_DOT__peg_._554 | -
Gly-Try aminopeptidase | H2O + Gly-Tyr <=> Glycine + L-Tyrosine | cytosol | 3.4.11.2 | 47770__SBML_DOTVSBML_DOT__peg_._1 or 47770__SBML_DOTVSBML_DOT__peg_._554 | -
aminopeptidase | H2O + Gly-Gln <=> Glycine + L-Glutamine | cytosol | 3.4.13.18 | 47770__SBML_DOTVSBML_DOT__peg_._1 or 47770__SBML_DOTVSBML_DOT__peg_._554 | -
Gly-Cys aminopeptidase | H2O + Gly-Cys <=> Glycine + L-Cysteine | cytosol | 3.4.11.2 | 47770__SBML_DOTVSBML_DOT__peg_._1 or 47770__SBML_DOTVSBML_DOT__peg_._554 | -
methionyl aminopeptidase | H2O + gly-glu-L <=> L-Glutamate + Glycine | cytosol | - | 47770__SBML_DOTVSBML_DOT__peg_._1 or 47770__SBML_DOTVSBML_DOT__peg_._554 | -
10-Formyltetrahydrofolate:L-glutamate ligase (ADP-forming) | ATP + L-Glutamate + 10-Formyltetrahydrofolate => ADP + Phosphate + H+ + 10-Formyl-THF-L-glutamate | cytosol | 6.3.2.12, 6.3.2.17 | 47770__SBML_DOTVSBML_DOT__peg_._1652 and 47770__SBML_DOTVSBML_DOT__peg_._1652 | -
methionyl aminopeptidase | H2O + ala-L-glu-L <=> L-Glutamate + L-Alanine | cytosol | - | 47770__SBML_DOTVSBML_DOT__peg_._1 or 47770__SBML_DOTVSBML_DOT__peg_._554 | -
4-Hydroxy-L-glutamate:2-oxoglutarate aminotransferase | 2-Oxoglutarate + 4-Hydroxy-L-glutamate <=> L-Glutamate + 4-Hydroxy-2-oxoglutarate | cytosol | 2.6.1.23 | 47770__SBML_DOTVSBML_DOT__peg_._125 | -
ATP:L-glutamate 1-phosphotransferase | ATP + L-Glutamate + H+ <=> ADP + L-Glutamyl 1-phosphate | cytosol | 2.7.2.13 | 47770__SBML_DOTVSBML_DOT__peg_._85 | -
GramPositiveBiomass auto biomass | 41.2914 ATP + 0.00793966 NAD + 0.00793966 NADP + 0.00793966 CoA + 0.00793966 FAD + 0.00793966 Pyridoxal phosphate + 0.00793966 S-Adenosyl-L-methionine + 0.261005 L-Glutamate + 0.00793966 Heme + 0.00793966 Mn2+ + 0.409331 Glycine + 0.00793966 Zn2+ + 0.267561 L-Alanine + 0.0424026 GTP + 0.323695 L-Lysine + 0.148326 L-Aspartate + 0.00793966 GSH + 0.00793966 Sulfate + 0.193398 L-Arginine + 0.0261242 CTP + 0.261005 L-Glutamine + 0.216753 L-Serine + 0.00793966 TPP + 0.00793966 Cu2+ + 0.113498 L-Methionine + 0.0282247 UTP + 0.00793966 Ca2+ + 0.0544956 L-Tryptophan + 0.176189 L-Phenylalanine + 41.257 H+ + 0.11104 L-Tyrosine + 0.056954 L-Cysteine + 0.00793966 Tetrahydrofolate + 0.00793966 Cl- + 0.34746 L-Leucine + 0.0169809 dATP + 0.00793966 Putrescine + 0.0819482 L-Histidine + 0.161028 L-Proline + 0.148326 L-Asparagine + 0.00793966 Co2+ + 0.307716 L-Valine + 0.186842 L-Threonine + 0.00793966 Calomide + 0.00793966 10-Formyltetrahydrofolate + 0.00793966 K+ + 0.00793966 Riboflavin + 0.00989613 dGTP + 0.00793966 Mg + 0.00793966 Spermidine + 0.270429 L-Isoleucine + 0.00793966 5-Methyltetrahydrofolate + 0.00989613 dCTP + 0.0169809 TTP + 0.00793966 Siroheme + 0.00180606 Bactoprenyl diphosphate + 0.00793966 Fe2+ + 0.00793966 fe3 + 0.00180606 tcam + 0.00793966 ACP + 0.00793966 2-Demethylmenaquinone 8 + 0.00793966 Menaquinone 8 + 0.00858713 phosphatidylethanolamine dioctadecanoyl + 0.00858713 Phosphatidylglycerol dioctadecanoyl + 0.00793966 Ubiquinone-8 + 0.00180606 Peptidoglycan polymer (n subunits) + 0.00180606 glycerol teichoic acid (n=45), linked, unsubstituted + 0.00180606 glycerol teichoic acid (n=45), linked, D-ala substituted + 0.00180606 glycerol teichoic acid (n=45), linked, glucose substituted + 0.00858713 Diisoheptadecanoylphosphatidylethanolamine + 0.00858713 Dianteisoheptadecanoylphosphatidylethanolamine + 0.00858713 Diisoheptadecanoylphosphatidylglycerol + 0.00858713 Dianteisoheptadecanoylphosphatidylglycerol + 0.00180606 Stearoyllipoteichoic acid (n=24), linked, unsubstituted + 0.00180606 Isoheptadecanoyllipoteichoic acid (n=24), linked, unsubstituted + 0.00180606 Anteisoheptadecanoyllipoteichoic acid (n=24), linked, unsubstituted + 0.00180606 Stearoyllipoteichoic acid (n=24), linked, glucose substituted + 0.00180606 Isoheptadecanoyllipoteichoic acid (n=24), linked, glucose substituted + 0.00180606 Anteisoheptadecanoyllipoteichoic acid (n=24), linked, glucose substituted + 0.00180606 Stearoyllipoteichoic acid (n=24), linked, N-acetyl-D-glucosamine + 0.00180606 Isoheptadecanoyllipoteichoic acid (n=24), linked, N-acetyl-D-glucosamine + 0.00180606 Anteisoheptadecanoyllipoteichoic acid (n=24), linked, N-acetyl-D-glucosamine + 0.00180606 Stearoyllipoteichoic acid (n=24), linked, D-alanine substituted + 0.00180606 Isoheptadecanoyllipoteichoic acid (n=24), linked, D-alanine substituted + 0.00180606 Anteisoheptadecanoyllipoteichoic acid (n=24), linked, D-alanine substituted + 0.00858713 Stearoylcardiolipin (B. subtilis) + 0.00858713 Isoheptadecanoylcardiolipin (B. subtilis) + 0.00858713 Anteisoheptadecanoylcardiolipin (B. subtilis) + Protein biosynthesis + DNA replication + RNA transcription => 45.354 H2O + 41.257 ADP + 41.2491 Phosphate + 0.1849 PPi + 0.00793966 Dimethylbenzimidazole + 0.00793966 Cobinamide + Biomass + 0.00793966 apo-ACP + 0.00722423 Peptidoglycan polymer (n-1 subunits) | cytosol | - | - | -
Peptidoglycan subunit synthesis | Undecaprenyl-diphospho-N-acetylmuramoyl--N-acetylglucosamine-L-ala-D-glu-meso-2-6-diaminopimeloyl-D-ala-D-ala + Peptidoglycan polymer (n-1 subunits) <=> Bactoprenyl diphosphate + Peptidoglycan polymer (n subunits) | cytosol | - | 47770__SBML_DOTVSBML_DOT__peg_._2077 or 47770__SBML_DOTVSBML_DOT__peg_._772 | -
Teichoic acid (unsubstituted) export | Prenol-45n teichoic acid + Peptidoglycan polymer (n-1 subunits) => H+ + Undecaprenylphosphate + glycerol teichoic acid (n=45), linked, unsubstituted | cytosol | 3.6.3.40 | - | -
Teichoic acid (D-alanine substituted) export | Prenol-45n teichoic acid-alanine substituted + Peptidoglycan polymer (n-1 subunits) => H+ + Undecaprenylphosphate + glycerol teichoic acid (n=45), linked, D-ala substituted | cytosol | 3.6.3.40 | - | -
Teichoic acid (glucose substituted) export | Prenol-45n teichoic acid-glucose substituted + Peptidoglycan polymer (n-1 subunits) => H+ + Undecaprenylphosphate + glycerol teichoic acid (n=45), linked, glucose substituted | cytosol | 3.6.3.40 | - | -
methionyl aminopeptidase | H2O + ala-L-Thr-L <=> L-Alanine + L-Threonine | cytosol | - | 47770__SBML_DOTVSBML_DOT__peg_._1 or 47770__SBML_DOTVSBML_DOT__peg_._554 | -
aminopeptidase | H2O + Ala-Gln <=> L-Alanine + L-Glutamine | cytosol | 3.4.13.18 | 47770__SBML_DOTVSBML_DOT__peg_._1 or 47770__SBML_DOTVSBML_DOT__peg_._554 | -
aminopeptidase | H2O + ala-L-asp-L <=> L-Alanine + L-Aspartate | cytosol | 3.4.13.18 | 47770__SBML_DOTVSBML_DOT__peg_._1 or 47770__SBML_DOTVSBML_DOT__peg_._554 | -
aminopeptidase | H2O + Ala-His <=> L-Alanine + L-Histidine | cytosol | 3.4.13.18 | 47770__SBML_DOTVSBML_DOT__peg_._1 or 47770__SBML_DOTVSBML_DOT__peg_._554 | -
methionyl aminopeptidase | H2O + H+ + met-L-ala-L <=> L-Alanine + L-Methionine | cytosol | - | 47770__SBML_DOTVSBML_DOT__peg_._1 or 47770__SBML_DOTVSBML_DOT__peg_._554 | -
aminopeptidase | H2O + Gly-Met <=> Glycine + L-Methionine | cytosol | 3.4.13.18 | 47770__SBML_DOTVSBML_DOT__peg_._1 or 47770__SBML_DOTVSBML_DOT__peg_._554 | -
Gly-Leu aminopeptidase | H2O + Gly-Leu <=> Glycine + L-Leucine | cytosol | 3.4.11.2 | 47770__SBML_DOTVSBML_DOT__peg_._1 or 47770__SBML_DOTVSBML_DOT__peg_._554 | -
Glycodeoxycholate amidohydrolase | H2O + Glycodeoxycholate <=> Glycine + Deoxycholate | cytosol | 3.5.1.24 | 47770__SBML_DOTVSBML_DOT__peg_._433 | -
methionyl aminopeptidase | H2O + gly-asn-L <=> Glycine + L-Asparagine | cytosol | - | 47770__SBML_DOTVSBML_DOT__peg_._1 or 47770__SBML_DOTVSBML_DOT__peg_._554 | -
Taurodeoxycholate amidohydrolase | H2O + Taurodeoxycholate <=> Taurine + Deoxycholate | cytosol | 3.5.1.24 | 47770__SBML_DOTVSBML_DOT__peg_._433 | -
thiazole phosphate synthesis | ATP + L-Tyrosine + L-Cysteine + 1-deoxy-D-xylulose5-phosphate => H2O + CO2 + PPi + AMP + L-Alanine + 2 H+ + 4-Methyl-5--2-phosphoethyl-thiazole + 4-Hydroxy-benzylalcohol | cytosol | - | 47770__SBML_DOTVSBML_DOT__peg_._1625 | -
O-Acylcarnitine acylhydrolase | H2O + O-Acylcarnitine <=> Carboxylic acid + H+ + Carnitine | cytosol | 3.1.1.28 | 47770__SBML_DOTVSBML_DOT__peg_._2015 or 47770__SBML_DOTVSBML_DOT__peg_._36 | -
rxn07056 | H2O + Amide <=> NH3 + Carboxylic acid | cytosol | 3.5.1.1, 3.5.1.12, 3.5.1.19 | 47770__SBML_DOTVSBML_DOT__peg_._1877 | -
isohexadecanoyl-lipoteichoic acid synthesis (n=24), linked, unsubstituted | 24 CDPglycerol + Diglucosyl-1,2 diisohexadecanoylglycerol <=> 24 CMP + 24 H+ + Isohexadecanoyllipoteichoic acid (n=24), linked, unsubstituted | cytosol | 2.7.8.12 | 47770__SBML_DOTVSBML_DOT__peg_._429 | -
isohexadecanoyl-lipoteichoic acid synthesis (n=24), unlinked, D-alanine substituted | 24 ATP + 24 D-Alanine + Isohexadecanoyllipoteichoic acid (n=24), linked, unsubstituted => 24 PPi + 24 AMP + 48 H+ + Isohexadecanoyllipoteichoic acid (n=24), linked, D-alanine substituted | cytosol | - | 47770__SBML_DOTVSBML_DOT__peg_._1948 | -
isohexadecanoyl-lipoteichoic acid synthesis (n=24), linked, glucose substituted | 24 UDP-glucose + Isohexadecanoyllipoteichoic acid (n=24), linked, unsubstituted <=> 24 UDP + Isohexadecanoyllipoteichoic acid (n=24), linked, glucose substituted | cytosol | 2.4.1.52 | 47770__SBML_DOTVSBML_DOT__peg_._425 | -
DNA replication | => DNA replication | cytosol | - | (47770__SBML_DOTVSBML_DOT__peg_._1312 or 47770__SBML_DOTVSBML_DOT__peg_._882) and (47770__SBML_DOTVSBML_DOT__peg_._1743 or 47770__SBML_DOTVSBML_DOT__peg_._868) and 47770__SBML_DOTVSBML_DOT__peg_._1230 and 47770__SBML_DOTVSBML_DOT__peg_._1231 and 47770__SBML_DOTVSBML_DOT__peg_._1234 and 47770__SBML_DOTVSBML_DOT__peg_._1235 and 47770__SBML_DOTVSBML_DOT__peg_._1238 and 47770__SBML_DOTVSBML_DOT__peg_._1349 and 47770__SBML_DOTVSBML_DOT__peg_._1419 and 47770__SBML_DOTVSBML_DOT__peg_._1427 and 47770__SBML_DOTVSBML_DOT__peg_._1567 and 47770__SBML_DOTVSBML_DOT__peg_._1695 and 47770__SBML_DOTVSBML_DOT__peg_._434 and 47770__SBML_DOTVSBML_DOT__peg_._518 and 47770__SBML_DOTVSBML_DOT__peg_._541 and 47770__SBML_DOTVSBML_DOT__peg_._752 and 47770__SBML_DOTVSBML_DOT__peg_._753 and 47770__SBML_DOTVSBML_DOT__peg_._875 and 47770__SBML_DOTVSBML_DOT__peg_._876 | -
ATP:D-ribose-5-phosphate 1-phosphotransferase | ATP + H+ + ribose-5-phosphate <=> ADP + Ribose 1,5-bisphosphate | cytosol | 2.7.1.18 | 47770__SBML_DOTVSBML_DOT__peg_._136 | -
isohexadecanoyl-phosphatidate cytidylyltransferase | CTP + 1,2-diisohexadecanoyl-sn-glycerol 3-phosphate <=> PPi + H+ + CDP-1,2-diisohexadecanoylglycerol | cytosol | 2.7.7.41 | 47770__SBML_DOTVSBML_DOT__peg_._1056 | -
isohexadecanoyl-CDPdiacylglycerol:sn-glycerol-3-phosphate 3-phosphatidyltransferase | Glycerol-3-phosphate + CDP-1,2-diisohexadecanoylglycerol <=> CMP + Diisohexadecanoylphosphatidylglycerophosphate | cytosol | 2.7.8.5 | 47770__SBML_DOTVSBML_DOT__peg_._46 | -
rxn03463 | CMP-N-acetylneuraminate + GT1a <=> CMP + H+ + GQ1 | cytosol | 2.4.99.8 | 47770__SBML_DOTVSBML_DOT__peg_._547 | -
Acylneuraminyl hydrolase | Neu5Ac + GT1b <=> H2O + GQ1 | cytosol | 3.2.1.18 | 47770__SBML_DOTVSBML_DOT__peg_._1777 or 47770__SBML_DOTVSBML_DOT__peg_._1885 | -
Lactose galactohydrolase | H2O + LACT <=> D-Glucose + Galactose | cytosol | 3.2.1.108, 3.2.1.23 | 47770__SBML_DOTVSBML_DOT__peg_._597 or 47770__SBML_DOTVSBML_DOT__peg_._600 or 47770__SBML_DOTVSBML_DOT__peg_._596 or 47770__SBML_DOTVSBML_DOT__peg_._600 | -
Maltodextrin glucosidase (maltopentaose) | H2O + Maltopentaose <=> D-Glucose + Maltotetraose | cytosol | - | 47770__SBML_DOTVSBML_DOT__peg_._1716 | -
Maltodextrin glucosidase (maltohexaose) | H2O + Maltohexaose <=> D-Glucose + Maltopentaose | cytosol | - | 47770__SBML_DOTVSBML_DOT__peg_._1716 | -
Maltodextrin glucosidase (maltotetraose) | H2O + Maltotetraose <=> D-Glucose + Amylotriose | cytosol | - | 47770__SBML_DOTVSBML_DOT__peg_._1716 | -
D-glucose aldose-ketose-isomerase | D-Glucose <=> D-Fructose | cytosol | 5.3.1.5 | 47770__SBML_DOTVSBML_DOT__peg_._132 | -
ATP:D-fructose 6-phosphotransferase | ATP + D-Fructose <=> ADP + H+ + D-fructose-6-phosphate | cytosol | 2.7.1.1, 2.7.1.4 | 47770__SBML_DOTVSBML_DOT__peg_._1245 | -
ITP:D-fructose-6-phosphate 1-phosphotransferase | ITP + D-fructose-6-phosphate <=> H+ + IDP + D-fructose-1,6-bisphosphate | cytosol | 2.7.1.11 | 47770__SBML_DOTVSBML_DOT__peg_._1977 or 47770__SBML_DOTVSBML_DOT__peg_._1978 | -
UTP:D-fructose-6-phosphate 1-phosphotransferase | UTP + D-fructose-6-phosphate <=> UDP + H+ + D-fructose-1,6-bisphosphate | cytosol | 2.7.1.11 | 47770__SBML_DOTVSBML_DOT__peg_._1977 or 47770__SBML_DOTVSBML_DOT__peg_._1978 | -
ADP:D-fructose-6-phosphate 1-phosphotransferase | ADP + D-fructose-6-phosphate <=> AMP + 2 H+ + D-fructose-1,6-bisphosphate | cytosol | 2.7.1.146 | 47770__SBML_DOTVSBML_DOT__peg_._364 | -
CTP:D-fructose-6-phosphate 1-phosphotransferase | CTP + D-fructose-6-phosphate <=> H+ + CDP + D-fructose-1,6-bisphosphate | cytosol | 2.7.1.11 | 47770__SBML_DOTVSBML_DOT__peg_._1977 or 47770__SBML_DOTVSBML_DOT__peg_._1978 | -
D-Mannitol-1-phosphate:NAD+ 5-oxidoreductase | NAD + D-mannitol-1-phosphate <=> NADH + H+ + D-fructose-6-phosphate | cytosol | 1.1.1.17 | 47770__SBML_DOTVSBML_DOT__peg_._375 or 47770__SBML_DOTVSBML_DOT__peg_._375 | -
D-mannose-6-phosphate aldose-ketose-isomerase | D-mannose-6-phosphate <=> D-fructose-6-phosphate | cytosol | 5.3.1.8 | 47770__SBML_DOTVSBML_DOT__peg_._126 | -
D-glucose-6-phosphate aldose-ketose-isomerase | D-glucose-6-phosphate <=> D-fructose-6-phosphate | cytosol | 5.3.1.9 | 47770__SBML_DOTVSBML_DOT__peg_._132 | -
Maltodextrin glucosidase (maltoheptaose) | H2O + Maltoheptaose <=> D-Glucose + Maltohexaose | cytosol | - | 47770__SBML_DOTVSBML_DOT__peg_._1716 | -
beta-glucosidase (methyl-alpha-D-glucoside) | H2O + alpha-Methyl-D-glucoside <=> D-Glucose + Methanol | cytosol | 3.2.1.21 | 47770__SBML_DOTVSBML_DOT__peg_._1777 or 47770__SBML_DOTVSBML_DOT__peg_._1885 | -
beta-glucosidase | H2O + beta-Methylglucoside <=> D-Glucose + Methanol | cytosol | 3.2.1.21 | 47770__SBML_DOTVSBML_DOT__peg_._1777 or 47770__SBML_DOTVSBML_DOT__peg_._1885 | -
Gal-beta1->3GalNAc-beta1->4Gal-beta1->4Glc-beta1->1'Cer galactohydrolase | H2O + GA1 <=> Galactose + GA2 | cytosol | 3.2.1.23 | 47770__SBML_DOTVSBML_DOT__peg_._600 | -
rxn06752 | H2O + GM2 <=> Neu5Ac + GA2 | cytosol | 3.2.1.18 | 47770__SBML_DOTVSBML_DOT__peg_._1777 or 47770__SBML_DOTVSBML_DOT__peg_._1885 | -
rxn06394 | Neu5Ac + LacCer <=> H2O + GM3 | cytosol | 3.2.1.18 | 47770__SBML_DOTVSBML_DOT__peg_._1777 or 47770__SBML_DOTVSBML_DOT__peg_._1885 | -
rxn03467 | H2O + GT1b <=> Neu5Ac + GD1b | cytosol | 3.2.1.18 | 47770__SBML_DOTVSBML_DOT__peg_._1777 or 47770__SBML_DOTVSBML_DOT__peg_._1885 | -
rxn06760 | Neu5Ac + GM1 <=> H2O + GD1a | cytosol | 3.2.1.18 | 47770__SBML_DOTVSBML_DOT__peg_._1777 or 47770__SBML_DOTVSBML_DOT__peg_._1885 | -
rxn03185 | CMP-N-acetylneuraminate + GD1a <=> CMP + H+ + GT1b | cytosol | 2.4.99.8 | 47770__SBML_DOTVSBML_DOT__peg_._547 | -
rxn06759 | CMP-N-acetylneuraminate + GM1 <=> CMP + H+ + GD1b | cytosol | 2.4.99.8 | 47770__SBML_DOTVSBML_DOT__peg_._547 | -
ATP:nucleoside-phosphate phosphotransferase | ATP + Nucleoside phosphate <=> ADP + NDP | cytosol | 2.7.4.4 | 47770__SBML_DOTVSBML_DOT__peg_._543 | -
CDP-diacylglycerol synthetase (n-C14:1) | CTP + 1,2-ditetradec-7-enoyl-sn-glycerol 3-phosphate <=> PPi + H+ + CDP-1,2-ditetradec-7-enoylglycerol | cytosol | 2.7.7.41 | 47770__SBML_DOTVSBML_DOT__peg_._1056 | -
Phosphatidylglycerol synthase (n-C14:1) | Glycerol-3-phosphate + CDP-1,2-ditetradec-7-enoylglycerol <=> CMP + Phosphatidylglycerophosphate ditetradec-7-enoyl | cytosol | 2.7.8.5 | 47770__SBML_DOTVSBML_DOT__peg_._46 | -
Glycerophosphodiester phosphodiesterase (Glycerophosphoglycerol) | H2O + Glycerophosphoglycerol <=> H+ + Glycerol-3-phosphate + Glycerol | cytosol | 3.1.4.46 | 47770__SBML_DOTVSBML_DOT__peg_._1471 or 47770__SBML_DOTVSBML_DOT__peg_._402 or 47770__SBML_DOTVSBML_DOT__peg_._929 | -
isopentadecanoyl-CDPdiacylglycerol:sn-glycerol-3-phosphate 3-phosphatidyltransferase | Glycerol-3-phosphate + CDP-1,2-diisopentadecanoylglycerol <=> CMP + Diisopentadecanoylphosphatidylglycerophosphate | cytosol | 2.7.8.5 | 47770__SBML_DOTVSBML_DOT__peg_._46 | -
anteisopentadecanoyl-CDPdiacylglycerol:sn-glycerol-3-phosphate 3-phosphatidyltransferase | Glycerol-3-phosphate + CDP-1,2-dianteisopentadecanoylglycerol <=> CMP + Dianteisopentadecanoylphosphatidylglycerophosphate | cytosol | 2.7.8.5 | 47770__SBML_DOTVSBML_DOT__peg_._46 | -
Phosphatidylglycerol synthase (n-C16:0) | Glycerol-3-phosphate + CDP-1,2-dihexadecanoylglycerol <=> CMP + Phosphatidylglycerophosphate dihexadecanoyl | cytosol | 2.7.8.5 | 47770__SBML_DOTVSBML_DOT__peg_._46 | -
Phosphatidylglycerol synthase (n-C18:1) | Glycerol-3-phosphate + CDP-1,2-dioctadec-11-enoylglycerol <=> CMP + Phosphatidylglycerophosphate dioctadec-11-enoyl | cytosol | 2.7.8.5 | 47770__SBML_DOTVSBML_DOT__peg_._46 | -
Phosphatidylglycerol synthase (n-C18:0) | Glycerol-3-phosphate + CDP-1,2-dioctadecanoylglycerol <=> CMP + Phosphatidylglycerophosphate dioctadecanoyl | cytosol | 2.7.8.5 | 47770__SBML_DOTVSBML_DOT__peg_._46 | -
anteisoheptadecanoyl-CDPdiacylglycerol:sn-glycerol-3-phosphate 3-phosphatidyltransferase | Glycerol-3-phosphate + CDP-1,2-dianteisoheptadecanoylglycerol <=> CMP + Dianteisoheptadecanoylphosphatidylglycerophosphate | cytosol | 2.7.8.5 | 47770__SBML_DOTVSBML_DOT__peg_._46 | -
anteisoheptadecanoyl-Phosphatidylglycerophosphate phosphohydrolase | H2O + Dianteisoheptadecanoylphosphatidylglycerophosphate => Phosphate + H+ + Dianteisoheptadecanoylphosphatidylglycerol | cytosol | 3.1.3.27 | - | -
anteisoheptadecanoyl-cardiolipin synthase | 2 Dianteisoheptadecanoylphosphatidylglycerol => Glycerol + Anteisoheptadecanoylcardiolipin (B. subtilis) | cytosol | - | - | -
Phosphatidylglycerol synthase (n-C14:0) | Glycerol-3-phosphate + CDP-1,2-ditetradecanoylglycerol <=> CMP + Phosphatidylglycerophosphate ditetradecanoyl | cytosol | 2.7.8.5 | 47770__SBML_DOTVSBML_DOT__peg_._46 | -
isoheptadecanoyl-CDPdiacylglycerol:sn-glycerol-3-phosphate 3-phosphatidyltransferase | Glycerol-3-phosphate + CDP-1,2-diisoheptadecanoylglycerol <=> CMP + Diisoheptadecanoylphosphatidylglycerophosphate | cytosol | 2.7.8.5 | 47770__SBML_DOTVSBML_DOT__peg_._46 | -
isoheptadecanoyl-Phosphatidylglycerophosphate phosphohydrolase | H2O + Diisoheptadecanoylphosphatidylglycerophosphate => Phosphate + H+ + Diisoheptadecanoylphosphatidylglycerol | cytosol | 3.1.3.27 | - | -
isoheptadecanoyl-cardiolipin synthase | 2 Diisoheptadecanoylphosphatidylglycerol => Glycerol + Isoheptadecanoylcardiolipin (B. subtilis) | cytosol | - | - | -
isotetradecanoyl-CDPdiacylglycerol:sn-glycerol-3-phosphate 3-phosphatidyltransferase | Glycerol-3-phosphate + CDP-1,2-diisotetradecanoylglycerol <=> CMP + Diisotetradecanoylphosphatidylglycerophosphate | cytosol | 2.7.8.5 | 47770__SBML_DOTVSBML_DOT__peg_._46 | -
Phosphatidylglycerol synthase (n-C12:0) | Glycerol-3-phosphate + CDP-1,2-didodecanoylglycerol <=> CMP + Phosphatidylglycerophosphate didodecanoyl | cytosol | 2.7.8.5 | 47770__SBML_DOTVSBML_DOT__peg_._46 | -
Phosphatidylglycerol synthase (n-C16:1) | Glycerol-3-phosphate + CDP-1,2-dihexadec-9-enoylglycerol <=> CMP + Phosphatidylglycerophosphate dihexadec-9-enoyl | cytosol | 2.7.8.5 | 47770__SBML_DOTVSBML_DOT__peg_._46 | -
anteisoheptadecanoyl-glycerol-3-phosphate O-acyltransferase | Glycerol-3-phosphate + fa12coa => CoA + 1-anteisoheptadecanoyl-sn-glycerol 3-phosphate | cytosol | 2.3.1.15 | - | -
anteisoheptadecanoyl-1-acylglycerol-3-phosphate O-acyltransferase | fa12coa + 1-anteisoheptadecanoyl-sn-glycerol 3-phosphate => CoA + H+ + 1,2-dianteisoheptadecanoyl-sn-glycerol 3-phosphate | cytosol | 2.3.1.51 | - | -
anteisoheptadecanoyl-phosphatidate cytidylyltransferase | CTP + 1,2-dianteisoheptadecanoyl-sn-glycerol 3-phosphate <=> PPi + H+ + CDP-1,2-dianteisoheptadecanoylglycerol | cytosol | 2.7.7.41 | 47770__SBML_DOTVSBML_DOT__peg_._1056 | -
anteisoheptadecanoyl-CDPdiacylglycerol-serine O-phosphatidyltransferase | L-Serine + CDP-1,2-dianteisoheptadecanoylglycerol => CMP + 2 H+ + Dianteisoheptadecanoylphosphatidylserine | cytosol | 2.7.8.8 | - | -
anteisoheptadecanoyl-phosphatidylserine decarboxylase | 2 H+ + Dianteisoheptadecanoylphosphatidylserine => CO2 + Dianteisoheptadecanoylphosphatidylethanolamine | cytosol | 4.1.1.65 | - | -
anteisoheptadecanoyl-phosphatidic acid phosphatase | H2O + 1,2-dianteisoheptadecanoyl-sn-glycerol 3-phosphate => Phosphate + H+ + 1,2-Dianteisoheptadecanoyl-sn-glycerol | cytosol | 3.1.3.4 | - | -
anteisoheptadecanoyl-UDP-glucosyltransferase (monoglucosyl) | UDP-glucose + 1,2-Dianteisoheptadecanoyl-sn-glycerol => UDP + Monoglucosyl-1,2 dianteisoheptadecanoylglycerol | cytosol | - | - | -
anteisoheptadecanoyl-UDP-glucosyltransferase (diglucosyl) | UDP-glucose + Monoglucosyl-1,2 dianteisoheptadecanoylglycerol => UDP + Diglucosyl-1,2 dianteisoheptadecanoylglycerol | cytosol | - | - | -
anteisoheptadecanoyl-lipoteichoic acid synthesis (n=24), linked, unsubstituted | 24 CDPglycerol + Diglucosyl-1,2 dianteisoheptadecanoylglycerol <=> 24 CMP + 24 H+ + Anteisoheptadecanoyllipoteichoic acid (n=24), linked, unsubstituted | cytosol | 2.7.8.12 | 47770__SBML_DOTVSBML_DOT__peg_._429 | -
anteisoheptadecanoyl-lipoteichoic acid synthesis (n=24), linked, glucose substituted | 24 UDP-glucose + Anteisoheptadecanoyllipoteichoic acid (n=24), linked, unsubstituted <=> 24 UDP + Anteisoheptadecanoyllipoteichoic acid (n=24), linked, glucose substituted | cytosol | 2.4.1.52 | 47770__SBML_DOTVSBML_DOT__peg_._425 | -
anteisoheptadecanoyl-lipoteichoic acid synthesis (n=24), unlinked, D-alanine substituted | 24 ATP + 24 D-Alanine + Anteisoheptadecanoyllipoteichoic acid (n=24), linked, unsubstituted => 24 PPi + 24 AMP + 48 H+ + Anteisoheptadecanoyllipoteichoic acid (n=24), linked, D-alanine substituted | cytosol | - | 47770__SBML_DOTVSBML_DOT__peg_._1948 | -
anteisoheptadecanoyl-lipoteichoic acid synthesis (n=24), linked, N-acetylglucosamine substituted | 24 UDP-N-acetylglucosamine + Anteisoheptadecanoyllipoteichoic acid (n=24), linked, unsubstituted => 24 UDP + Anteisoheptadecanoyllipoteichoic acid (n=24), linked, N-acetyl-D-glucosamine | cytosol | 2.7.8.- | - | -
isoheptadecanoyl-glycerol-3-phosphate O-acyltransferase | Glycerol-3-phosphate + fa11coa => CoA + 1-isoheptadecanoyl-sn-glycerol 3-phosphate | cytosol | 2.3.1.15 | - | -
isoheptadecanoyl-1-acylglycerol-3-phosphate O-acyltransferase | fa11coa + 1-isoheptadecanoyl-sn-glycerol 3-phosphate => CoA + H+ + 1,2-diisoheptadecanoyl-sn-glycerol 3-phosphate | cytosol | 2.3.1.51 | - | -
isoheptadecanoyl-phosphatidate cytidylyltransferase | CTP + 1,2-diisoheptadecanoyl-sn-glycerol 3-phosphate <=> PPi + H+ + CDP-1,2-diisoheptadecanoylglycerol | cytosol | 2.7.7.41 | 47770__SBML_DOTVSBML_DOT__peg_._1056 | -
isoheptadecanoyl-CDPdiacylglycerol-serine O-phosphatidyltransferase | L-Serine + CDP-1,2-diisoheptadecanoylglycerol => CMP + 2 H+ + Diisoheptadecanoylphosphatidylserine | cytosol | 2.7.8.8 | - | -
isoheptadecanoyl-phosphatidylserine decarboxylase | 2 H+ + Diisoheptadecanoylphosphatidylserine => CO2 + Diisoheptadecanoylphosphatidylethanolamine | cytosol | 4.1.1.65 | - | -
isoheptadecanoyl-phosphatidic acid phosphatase | H2O + 1,2-diisoheptadecanoyl-sn-glycerol 3-phosphate => Phosphate + H+ + 1,2-Diisoheptadecanoyl-sn-glycerol | cytosol | 3.1.3.4 | - | -
isoheptadecanoyl-UDP-glucosyltransferase (monoglucosyl) | UDP-glucose + 1,2-Diisoheptadecanoyl-sn-glycerol => UDP + Monoglucosyl-1,2 diisoheptadecanoylglycerol | cytosol | - | - | -
isoheptadecanoyl-UDP-glucosyltransferase (diglucosyl) | UDP-glucose + Monoglucosyl-1,2 diisoheptadecanoylglycerol => UDP + Diglucosyl-1,2 diisoheptadecanoylglycerol | cytosol | - | - | -
isoheptadecanoyl-lipoteichoic acid synthesis (n=24), linked, unsubstituted | 24 CDPglycerol + Diglucosyl-1,2 diisoheptadecanoylglycerol <=> 24 CMP + 24 H+ + Isoheptadecanoyllipoteichoic acid (n=24), linked, unsubstituted | cytosol | 2.7.8.12 | 47770__SBML_DOTVSBML_DOT__peg_._429 | -
isoheptadecanoyl-lipoteichoic acid synthesis (n=24), linked, glucose substituted | 24 UDP-glucose + Isoheptadecanoyllipoteichoic acid (n=24), linked, unsubstituted <=> 24 UDP + Isoheptadecanoyllipoteichoic acid (n=24), linked, glucose substituted | cytosol | 2.4.1.52 | 47770__SBML_DOTVSBML_DOT__peg_._425 | -
isoheptadecanoyl-lipoteichoic acid synthesis (n=24), unlinked, D-alanine substituted | 24 ATP + 24 D-Alanine + Isoheptadecanoyllipoteichoic acid (n=24), linked, unsubstituted => 24 PPi + 24 AMP + 48 H+ + Isoheptadecanoyllipoteichoic acid (n=24), linked, D-alanine substituted | cytosol | - | 47770__SBML_DOTVSBML_DOT__peg_._1948 | -
isoheptadecanoyl-lipoteichoic acid synthesis (n=24), linked, N-acetylglucosamine substituted | 24 UDP-N-acetylglucosamine + Isoheptadecanoyllipoteichoic acid (n=24), linked, unsubstituted => 24 UDP + Isoheptadecanoyllipoteichoic acid (n=24), linked, N-acetyl-D-glucosamine | cytosol | 2.7.8.- | - | -
Lysophospholipase L2 (2-acylglycerophosphotidate, n-C18:0) | 2 H+ + Glycerol-3-phosphate + ocdca => H2O + 2-octadecanoyl-sn-glycerol 3-phosphate | cytosol | 3.1.1.5 | - | -
Phospholipase A1 (phosphatidate, n-C18:0) (periplasm) | H+ + ocdca + 2-octadecanoyl-sn-glycerol 3-phosphate => H2O + 1,2-dioctadecanoyl-sn-glycerol 3-phosphate | cytosol | 3.1.1.32 | - | -
CDP-diacylglycerol synthetase (n-C18:0) | CTP + 1,2-dioctadecanoyl-sn-glycerol 3-phosphate <=> PPi + H+ + CDP-1,2-dioctadecanoylglycerol | cytosol | 2.7.7.41 | 47770__SBML_DOTVSBML_DOT__peg_._1056 | -
diacylglycerol kinase (n-C18:0) | ADP + 1,2-dioctadecanoyl-sn-glycerol 3-phosphate => ATP + 1,2-Diacyl-sn-glycerol dioctadecanoyl | cytosol | 2.7.1.107 | - | -
stearoyl-UDP-glucosyltransferase (monoglucosyl) | UDP-glucose + 1,2-Diacyl-sn-glycerol dioctadecanoyl => UDP + Monoglucosyl-1,2 distearoylglycerol | cytosol | - | - | -
stearoyl-UDP-glucosyltransferase (diglucosyl) | UDP-glucose + Monoglucosyl-1,2 distearoylglycerol => UDP + Diglucosyl-1,2 distearoylglycerol | cytosol | - | - | -
stearoyl-lipoteichoic acid synthesis (n=24), linked, unsubstituted | 24 CDPglycerol + Diglucosyl-1,2 distearoylglycerol <=> 24 CMP + 24 H+ + Stearoyllipoteichoic acid (n=24), linked, unsubstituted | cytosol | 2.7.8.12 | 47770__SBML_DOTVSBML_DOT__peg_._429 | -
stearoyl-lipoteichoic acid synthesis (n=24), linked, glucose substituted | 24 UDP-glucose + Stearoyllipoteichoic acid (n=24), linked, unsubstituted <=> 24 UDP + Stearoyllipoteichoic acid (n=24), linked, glucose substituted | cytosol | 2.4.1.52 | 47770__SBML_DOTVSBML_DOT__peg_._425 | -
stearoyl-lipoteichoic acid synthesis (n=24), unlinked, D-alanine substituted | 24 ATP + 24 D-Alanine + Stearoyllipoteichoic acid (n=24), linked, unsubstituted => 24 PPi + 24 AMP + 48 H+ + Stearoyllipoteichoic acid (n=24), linked, D-alanine substituted | cytosol | - | 47770__SBML_DOTVSBML_DOT__peg_._1948 | -
stearoyl-lipoteichoic acid synthesis (n=24), linked, N-acetylglucosamine substituted | 24 UDP-N-acetylglucosamine + Stearoyllipoteichoic acid (n=24), linked, unsubstituted => 24 UDP + Stearoyllipoteichoic acid (n=24), linked, N-acetyl-D-glucosamine | cytosol | 2.7.8.- | - | -
NADH dehydrogenase (menaquinone-8 & 0 protons) | NADH + H+ + Menaquinone 8 => NAD + Menaquinol 8 | cytosol | 1.6.5.3 | 47770__SBML_DOTVSBML_DOT__peg_._2039 | -
quinone reductase | NADH + H+ + 2-Demethylmenaquinone 8 <=> NAD + 2-Demethylmenaquinol 8 | cytosol | 1.6.5.2, 1.6.5.3 | 47770__SBML_DOTVSBML_DOT__peg_._2039 | -
rxn02687 | NAD + (R)-Mandelate <=> NADH + H+ + Benzoylformate | cytosol | 1.1.1.379, 1.2.1.- | 47770__SBML_DOTVSBML_DOT__peg_._1902 | -
ATP:sedoheptulose 1-phosphotransferase | ATP + Volemulose <=> ADP + Sedoheptulose 1-phosphate | cytosol | 2.7.1.3 | 47770__SBML_DOTVSBML_DOT__peg_._1160 | -
reduced-riboflavin:NAD+ oxidoreductase | NADH + 2 H+ + Riboflavin <=> NAD + Reduced riboflavin | cytosol | 1.5.1.30, 1.5.1.41 | 47770__SBML_DOTVSBML_DOT__peg_._550 | -
NAD kinase (dTTP) | NAD + TTP <=> NADP + H+ + dTDP | cytosol | 2.7.1.23 | 47770__SBML_DOTVSBML_DOT__peg_._32 | -
methionyl aminopeptidase | H2O + gly-pro-L => Glycine + L-Proline | cytosol | - | 47770__SBML_DOTVSBML_DOT__peg_._1 or 47770__SBML_DOTVSBML_DOT__peg_._554 | -
isotetradecanoyl-phosphatidate cytidylyltransferase | CTP + 1,2-diisotetradecanoyl-sn-glycerol 3-phosphate <=> PPi + H+ + CDP-1,2-diisotetradecanoylglycerol | cytosol | 2.7.7.41 | 47770__SBML_DOTVSBML_DOT__peg_._1056 | -
lactate oxidation | L-Lactate + Ubiquinone-8 => Pyruvate + Ubiquinol-8 | cytosol | 1.1.2.3 | 47770__SBML_DOTVSBML_DOT__peg_._1007 or 47770__SBML_DOTVSBML_DOT__peg_._1095 or 47770__SBML_DOTVSBML_DOT__peg_._319 or 47770__SBML_DOTVSBML_DOT__peg_._482 | -